Folate metabolism in Escherichia coli O104 H4 str C227 11
Subsystem of AGORA2 Escherichia coli O104 H4 str C227 11, a genome-scale metabolic model of Escherichia coli O104 H4 str C227 11, version 2.01. It holds 28 reactions and 36 genes.

- chorismate + L-glutamine → 4-amino-4-deoxychorismate + L-glutamate in the cytosol. 4-amino-4-deoxychorismate synthase (EC 2.6.1.85), encoded by 1048254.3.2393_21.peg or 1048254.3.657_22.peg. MetaNetX MNXR30623.
- 4-amino-4-deoxychorismate → 4-Aminobenzoate + H+ + Pyruvate in the cytosol. 4-aminobenzoate synthase (EC 4.1.3.38), encoded by 1048254.3.4961.peg. MetaNetX MNXR467.
- 2-Amino-4-hydroxy-6-hydroxymethyl-7,8-dihydropteridine + 4-Aminobenzoate → Dihydropteroate + H2O in the cytosol. dihydropteroate synthase (EC 2.5.1.15), encoded by (C22711_RS15830 or WP_000764731.1 or WP_000259029.1) or WP_000445231.1. MetaNetX MNXR1587.
- ATP + Dihydropteroate + L-glutamate → ADP + 7,8-Dihydrofolate + H+ + phosphate in the cytosol. dihydrofolate synthase (EC 6.3.2.12), encoded by 1048254.3.1241_11_19.peg. MetaNetX MNXR32670.
- 7,8-Dihydrofolate + NADP+ ⇌ Folate + NADPH in the cytosol. dihydrofolate reductase (EC 1.5.1.3), encoded by C22711_RS13560 or (WP_000624375.1 or C22711_RS07235 or C22711_RS17145). MetaNetX MNXR2269.
- 7,8-Dihydrofolate + H+ + NADPH ⇌ NADP+ + 5,6,7,8-Tetrahydrofolate in the cytosol. Dihydrofolate Reductase (EC 1.5.1.3), encoded by 1048254.3.3671_12.peg. Rhea 15012; KEGG R00939; MetaNetX MNXR97401.
- 5-formyltetrahydrofolate(2-) + L-glutamate ⇌ H+ + N-Formyl-L-glutamate + 5,6,7,8-Tetrahydrofolate in the cytosol. 5-Formyltetrahydrofolate:L-glutamate N-formiminotransferase, encoded by WP_000004454.1 or C22711_RS18105.
- ATP + L-glutamate + 5,6,7,8-Tetrahydrofolate → ADP + H+ + phosphate + Tetrahydrofolyl-[Glu](2) in the cytosol. TetrahydrofolateL-glutamate gamma-ligase (ADP-forming) (EC 6.3.2.17), encoded by 1048254.3.1241_11_19.peg. MetaNetX MNXR82872.
- 5-Formiminotetrahydrofolate + L-glutamate ⇌ N-Formimidoyl-L-glutamate + H+ + 5,6,7,8-Tetrahydrofolate in the cytosol. Glutamate formiminotransferase (EC 2.1.2.5) @ Glutamate formyltransferase, encoded by WP_000004454.1 or C22711_RS18105. MetaNetX MNXR32839.
- Glycine + NAD+ + 5,6,7,8-Tetrahydrofolate → CO2 + 5,10-Methylenetetrahydrofolate + NADH + Ammonium in the cytosol. Glycine Cleavage System (EC 2.1.2.10), encoded by C22711_RS00505 or WP_001028614.1 or WP_000173474.1. MetaNetX MNXR83036.
- 5-Methyltetrahydrofolate + NADP+ ⇌ 2 H+ + 5,10-Methylenetetrahydrofolate + NADPH in the cytosol. methylenetetrahydrofolate reductase NADPH2 (EC 1.5.1.20), encoded by WP_000007520.1 or C22711_RS25915. MetaNetX MNXR3645.
- 5,10-Methylenetetrahydrofolate + NADP+ ⇌ 5,10-Methenyltetrahydrofolate + NADPH in the cytosol. Methylenetetrahydrofolate Dehydrogenase (NADP) (EC 1.5.1.5), encoded by C22711_RS03715 and C22711_RS03715. Rhea 22815; KEGG R01220; MetaNetX MNXR101749.
- 5-formyltetrahydrofolate(2-) + H+ ⇌ H2O + 5,10-Methenyltetrahydrofolate in the cytosol. aminomethyltransferase, encoded by WP_000173474.1 or WP_001028614.1 or C22711_RS00505. MetaNetX MNXR2272.
- H2O + 5,10-Methenyltetrahydrofolate ⇌ 10-Formyltetrahydrofolate + H+ in the cytosol. Methenyltetrahydrofolate Cyclohydrolase (EC 3.5.4.9), encoded by C22711_RS03715 and C22711_RS03715. Rhea 23703; KEGG R01655; MetaNetX MNXR101748.
- 10-Formyltetrahydrofolate + H2O → Formate + H+ + 5,6,7,8-Tetrahydrofolate in the cytosol. formyltetrahydrofolate deformylase (EC 3.5.1.10), encoded by WP_000555849.1 or C22711_RS09610. MetaNetX MNXR2317.
- N2-Formyl-N1-(5-phospho-D-ribosyl)glycinamide + 2 H+ + 5,6,7,8-Tetrahydrofolate ⇌ N1-(5-Phospho-D-ribosyl)glycinamide + H2O + 5,10-Methenyltetrahydrofolate in the cytosol. rxn03005, encoded by C22711_RS00505 or WP_001028614.1 or WP_000173474.1.
- 2-Amino-4-hydroxy-6-hydroxymethyl-7,8-dihydropteridine diphosphate + 4-Aminobenzoate → Dihydropteroate + Diphosphate in the cytosol. dihydropteroate synthase (EC 2.5.1.15), encoded by 1048254.3.2234.peg or 1048254.3.2753.peg. MetaNetX MNXR69004.
- 7,8-dihydroneopterin 3-triphosphate(4-) + 3 H2O → Dihydroneopterin + 2 H+ + 3 phosphate in the cytosol. alkaline phosphatase (Dihydroneopterin) (EC 3.1.3.1), encoded by WP_001391982.1 or C22711_RS25045 or C22711_RS25040. MetaNetX MNXR603.
- Dihydroneopterin → 2-Amino-4-hydroxy-6-hydroxymethyl-7,8-dihydropteridine + glycolaldehyde in the cytosol. dihydroneopterin aldolase (EC 4.1.2.25), encoded by 1048254.3.2109_7.peg. MetaNetX MNXR1567.
- 2-Amino-4-hydroxy-6-hydroxymethyl-7,8-dihydropteridine + ATP → 2-Amino-4-hydroxy-6-hydroxymethyl-7,8-dihydropteridine diphosphate + AMP + H+ in the cytosol. 2-amino-4-hydroxy-6-hydroxymethyldihydropteridine diphosphokinase (EC 2.7.6.3), encoded by 1048254.3.3768.peg. MetaNetX MNXR55638.
- meso-2,6-Diaminoheptanedioate + H2O + NADP+ ⇌ H+ + L-2-Amino-6-oxopimelate + NADPH + Ammonium in the cytosol. Meso-diaminopimelate D-dehydrogenase (EC 1.4.1.16), encoded by 1048254.3.1781.peg. MetaNetX MNXR93769.
- 7,8-dihydroneopterin 3-triphosphate(4-) + H2O → Dihydroneopterin monophosphate + H+ + Diphosphate in the cytosol. Dihydroneopterin triphosphate pyrophosphatase (EC 3.6.1.-), no gene assigned. MetaNetX MNXR1717.
- Dihydroneopterin monophosphate + H2O → Dihydroneopterin + phosphate in the cytosol. Dihydroneopterin monophosphate dephosphorylase (EC 3.6.1.-), no gene assigned. MetaNetX MNXR1716.
- 5-formyltetrahydrofolate(2-) + ATP → ADP + 5,10-Methenyltetrahydrofolate + phosphate in the cytosol. 5-Formethyltetrahydrofolate Cyclo-Ligase (EC 6.3.3.2), encoded by WP_000192748.1 or C22711_RS23375. Rhea 10491; KEGG R02301; MetaNetX MNXR99668.
- GTP + H2O → Formamidopyrimidine nucleoside triphosphate in the cytosol. GTP 7, 8-8, 9-Dihydrolase (EC 3.5.4.16), encoded by C22711_RS02430 or (WP_001065695.1 or C22711_RS17520). MetaNetX MNXR2834.
- Formamidopyrimidine nucleoside triphosphate + H2O → 2,5-Diaminopyrimidine nucleoside triphosphate + Formate + H+ in the cytosol. Formamidopyrimidine Nucleoside Triphosphate 7, 8-8, 9-Dihydrolase (EC 3.5.4.16), encoded by C22711_RS02430 or (C22711_RS17520 or WP_001065695.1). MetaNetX MNXR85297.
- 2,5-Diaminopyrimidine nucleoside triphosphate → 2,5-Diamino-6-(5-triphosphoryl-3,4-trihydroxy-2-oxopentyl)- amino-4-oxopyrimidine in the cytosol. GTP 7, 8-8, 9-Dihydrolase (EC 3.5.4.16), encoded by C22711_RS02430 or (WP_001065695.1 or C22711_RS17520). MetaNetX MNXR74388.
- 7,8-dihydroneopterin 3-triphosphate(4-) + H2O → 2,5-Diamino-6-(5-triphosphoryl-3,4-trihydroxy-2-oxopentyl)- amino-4-oxopyrimidine in the cytosol. 2-Amino-4-Hydroxy-6- (Erythro-1, 2, 3-Trihydroxypropyl) Dihydropteridine Triphosphate 7, 8-8, 9-Dihydrolase (EC 3.5.4.16), encoded by C22711_RS02430 or (C22711_RS17520 or WP_001065695.1). MetaNetX MNXR74304.

Genes: WP_000004454.1, C22711_RS18105, 1048254.3.4961.peg, 1048254.3.2393_21.peg, 1048254.3.657_22.peg, WP_001391982.1, C22711_RS25045, C22711_RS25040, 1048254.3.1781.peg, C22711_RS13560, WP_000624375.1, C22711_RS07235, C22711_RS17145, 1048254.3.3671_12.peg, 1048254.3.1241_11_19.peg, 1048254.3.2109_7.peg, C22711_RS15830, WP_000764731.1, WP_000259029.1, WP_000445231.1, 1048254.3.2234.peg, 1048254.3.2753.peg, WP_000173474.1, WP_001028614.1, C22711_RS00505, WP_000192748.1, C22711_RS23375, WP_000555849.1, C22711_RS09610, 1048254.3.3768.peg, WP_000007520.1, C22711_RS25915, C22711_RS03715, C22711_RS02430, WP_001065695.1, C22711_RS17520